AGORA2 Campylobacter jejuni subsp jejuni 2008 894: Citric acid cycle
Organism: Campylobacter jejuni subsp jejuni 2008 894
19 reactions and 19 genes.

- FADH2 + Ubiquinone-8 <=> FAD + Ubiquinol-8 in the cytosol. succinate dehyrdogenase (EC 1.3.99.1), encoded by (CJE146_RS04395 or CJE146_RS08375) and CJE146_RS04390.
- Citrate <=> cis-Aconitate + H2O in the cytosol. aconitase (half-reaction A, Citrate hydro-lyase) (EC 4.2.1.3), encoded by CJE146_RS05125.
- cis-Aconitate + H2O <=> Isocitrate in the cytosol. aconitase (half-reaction B, Isocitrate hydro-lyase) (EC 4.2.1.3), encoded by CJE146_RS05125.
- Isocitrate + NADP+ => 2-Oxoglutarate + CO2 + NADPH in the cytosol. Isocitrate Dehydrogenase (NADP) (EC 1.1.1.42), encoded by 889251.3.522_10.peg or 889251.3.522_10.peg.
- CO2 + Reduced ferredoxin + Succinyl-CoA <=> 2-Oxoglutarate + CoA + Oxidized ferredoxin + H+ in the cytosol. 2-oxoglutarate synthase (rev) (EC 1.2.7.3), encoded by 889251.3.527_14.peg or 889251.3.528_15.peg.
- Acetyl-CoA + H2O + Oxaloacetate => Citrate + CoA + H+ in the cytosol. citrate synthase (EC 2.3.3.1, 2.3.3.16, 2.3.3.3), no gene assigned.
- Citrate + CoA + H+ <=> Acetyl-CoA + H2O + Oxaloacetate in the cytosol. Oxaloacetate synthase, reversible (EC 2.3.3.1, 2.3.3.3, 4.1.3.7), encoded by 889251.3.235.peg.
- L-malate + NAD+ <=> H+ + NADH + Oxaloacetate in the cytosol. Malate Dehydrogenase (EC 1.1.1.299, 1.1.1.37), encoded by 889251.3.523_38.peg.
- ITP(3-) + Oxaloacetate => CO2 + IDP(3-) + Phosphoenolpyruvate in the cytosol. ITP oxaloacetate carboxy lyase adding ITP phosphoenolpyruvate forming, irreversible, encoded by CJE146_RS05190.
- ATP + Oxaloacetate => ADP + CO2 + Phosphoenolpyruvate in the cytosol. phosphoenolpyruvate carboxykinase (EC 4.1.1.49), encoded by CJE146_RS07830.
- Fumarate + Menaquinol 8 => Menaquinone 8 + Succinate in the cytosol. fumarate reductase (EC 1.3.99.1), encoded by CJE146_RS04390 or unknown genes and WP_002854193.1) or (CJE146_RS04390 and (CJE146_RS04395 or CJE146_RS08375)).
- L-malate + Menaquinone 8 => Menaquinol 8 + Oxaloacetate in the cytosol. Malate dehydrogenase (menaquinone 8 as acceptor) (EC 1.1.5.4), encoded by 889251.3.806_40.peg.
- FAD + Succinate <=> FADH2 + Fumarate in the cytosol. succinate dehydrogenase (EC 1.3.5.2), encoded by (unknown gene and (CJE146_RS08375 or CJE146_RS04395) and CJE146_RS04390) or WP_002854193.1.
- Fumarate + Ubiquinol-8 => Ubiquinone-8 + Succinate in the cytosol. fumarate reductase (EC 1.3.99.1), no gene assigned.
- Ubiquinone-8 + Succinate => Fumarate + Ubiquinol-8 in the cytosol. succinate dehydrogenase (irreversible) (EC 1.3.5.2), no gene assigned.
- Fumarate + H2O <=> L-malate in the cytosol. Fumarase (EC 4.2.1.2), encoded by 889251.3.1130_36.peg or 889251.3.708_36.peg.
- FAD + L-malate => FADH2 + Oxaloacetate in the cytosol. (S)-Malate:FAD oxidoreductase, irreversible, encoded by WP_002880815.1 or CJE146_RS04310.
- L-malate + Ubiquinone-8 => Oxaloacetate + Ubiquinol-8 in the cytosol. Malate dehydrogenase (ubiquinone 8 as acceptor) (EC 1.1.5.4), encoded by 889251.3.806_40.peg.
- ATP + CoA + Succinate <=> ADP + phosphate + Succinyl-CoA in the cytosol. succinyl-CoA synthetase (ADP-forming) (EC 6.2.1.5), encoded by 889251.3.524_21.peg or 889251.3.525_20.peg.